1263000.0 (lanl/friendlyNets): Amino sugar and nucleotide sugar metabolism
Organism: Firmicutes bacterium CAG:110
11 reactions and 16 genes.
The model file names no subsystems; reactions are grouped by the subsystem or pathway that their identifiers have in BiGG, VMH, KEGG or MetaCyc, so a group may be only a fragment of its pathway.

reaction | equation | compartment | EC | gene rule | PMID
N-acetylmuramate 6-phosphate hydro-lyase (N-acetyl-D-glucosamine 6-phosphate forming) | H2O + MurNAc 6-phosphate <-> D-Lactate + H+ + N-Acetyl-D-glucosamine 6-phosphate | cytosol | 4.2.1.126 | CCX92345.1 | -
N-Acetyl-D-glucosamine-6-phosphate amidohydrolase | N-Acetyl-D-glucosamine 6-phosphate + H2O <-> Acetate + D-Glucosamine phosphate | cytosol | 3.5.1.25 | CCX93006.1 or CCX90021.1 or CCX92504.1 | -
D-glucosamine-6-phosphate aminohydrolase (ketol isomerizing) | H2O + D-Glucosamine phosphate -> NH3 + D-fructose-6-phosphate | cytosol | 3.5.99.6 | CCX91115.1 or CCX93017.1 or CCX90020.1 or CCX92977.1 or CCX92833.1 | -
D-Glucosamine 1-phosphate 1,6-phosphomutase | D-Glucosamine1-phosphate <-> D-Glucosamine phosphate | cytosol | 5.4.2.10 | CCX91919.1 | -
UDP-N-acetylmuramate:NADP+ oxidoreductase | NADP + UDP-MurNAc <-> UDP-N-acetylglucosamine enolpyruvate + NADPH + H+ | cytosol | 1.1.1.158, 1.3.1.98 | CCX91275.1 | -
chitobiose N-acetylglucosaminohydrolase | Chitobiose + H2O -> 2 N-Acetyl-D-glucosamine | cytosol | 3.2.1.52 | CCX90036.1 or CCX93749.1 or CCX90052.1 | -
Acetyl-CoA:D-glucosamine-1-phosphate N-acetyltransferase | D-Glucosamine1-phosphate + Acetyl-CoA -> N-Acetyl-D-glucosamine1-phosphate + CoA + H+ | cytosol | 2.3.1.157 | CCX91917.1 | -
UTP:N-acetyl-alpha-D-glucosamine-1-phosphate uridylyltransferase | UTP + N-Acetyl-D-glucosamine1-phosphate -> PPi + UDP-N-acetylglucosamine | cytosol | 2.7.7.23 | CCX91917.1 | -
Phosphoenolpyruvate:UDP-N-acetyl-D-glucosamine 1-carboxyvinyl-transferase | UDP-N-acetylglucosamine + Phosphoenolpyruvate -> Phosphate + UDP-N-acetylglucosamine enolpyruvate | cytosol | 2.5.1.7 | CCX92635.1 | -
UDP-N-acetyl-D-glucosamine 4-epimerase | UDP-N-acetylglucosamine -> UDP-N-acetyl-D-galactosamine | cytosol | 5.1.3.2, 5.1.3.7 | - | -
UDP-N-acetyl-D-glucosamine 2-epimerase | UDP-N-acetylglucosamine -> UDP-N-acetyl-D-mannosamine | cytosol | 5.1.3.14 | - | -

Genes: CCX93006.1, CCX90021.1, CCX92504.1, CCX92345.1, CCX91115.1, CCX93017.1, CCX90020.1, CCX92977.1, CCX92833.1, CCX91275.1, CCX92635.1, CCX90036.1, CCX93749.1, CCX90052.1, CCX91917.1, CCX91919.1